One subsystem of blankName (saracardoso/Metabolic_Models), a genome-scale metabolic model of Homo sapiens: 4034 reactions and 586 genes (part 14 of 20).

reaction | equation | compartment | EC | gene rule | PMID
Transport of 13-Docosenoylcoa into Peroxisomes | ATP [cytosol] + H2O [cytosol] + 13-Docosenoyl Coenzyme A [cytosol] => ADP [cytosol] + H+ [cytosol] + Pi [cytosol] + 13-Docosenoyl Coenzyme A [peroxisome] | several | - | ABCD1 and ABCD2 | 18854420
Transport of Behenoylcoa into Peroxisomes | ATP [cytosol] + docosanoyl-CoA [cytosol] + H2O [cytosol] => ADP [cytosol] + docosanoyl-CoA [peroxisome] + H+ [cytosol] + Pi [cytosol] | several | - | ABCD1 and ABCD2 | 18854420
Transport of Nervonylcoa into Peroxisomes | (15Z)-tetracosenoyl-CoA [cytosol] + ATP [cytosol] + H2O [cytosol] => (15Z)-tetracosenoyl-CoA [peroxisome] + ADP [cytosol] + H+ [cytosol] + Pi [cytosol] | several | - | ABCD1 and ABCD2 | 18854420
Transport of Phytanoylcoa from Cytosol to Peroxisomes. | ATP [cytosol] + H2O [cytosol] + phytanoyl-CoA [cytosol] => ADP [cytosol] + H+ [cytosol] + phytanoyl-CoA [peroxisome] + Pi [cytosol] | several | - | ABCD3 | 11356164
Transport of Stearidonylcoa into Peroxisomes. | (6Z,9Z,12Z,15Z)-octadecatetraenoyl-CoA [cytosol] + ATP [cytosol] + H2O [cytosol] => ADP [cytosol] + H+ [cytosol] + Pi [cytosol] + (6Z,9Z,12Z,15Z)-octadecatetraenoyl-CoA [peroxisome] | several | - | ABCD1 | -
Transport of Alanylalanine by the Apical Pept1 Amino Acid Transporters | H+ [extracellular] + D-alanyl-D-alanine [extracellular] => H+ [cytosol] + D-alanyl-D-alanine [cytosol] | several | - | SLC15A1 | 7858848, 14965252, 14977407, 10330047 Closed in the default model.
Transport of L-Carnosine by the Apical Pept1 Amino Acid Transporters | H+ [extracellular] + carnosine [extracellular] => carnosine [cytosol] + H+ [cytosol] | several | - | SLC15A1 | 7858848, 14965252, 14977407, 10330047 Closed in the default model.
Transport of Carnosine | carnosine [extracellular] <=> carnosine [cytosol] | several | - | - | -
Transport of Glycyl-Glycine by the Apical Pept1 Amino Acid Transporters | Glycyl-Glycine [extracellular] => Glycyl-Glycine [cytosol] | several | - | SLC15A1 | 7858848, 14965252, 14977407, 10330047 Closed in the default model.
Hydrolysis of Glycylycine for Uptake | H2O + Glycyl-Glycine => 2 glycine | cytosol | - | CNDP2 or CNDP1 | 6993048, 4652039, 4919261, 20178671, 12473676 Closed in the default model.
Transport of Glycylphenylalanine by the Apical Pept1 Amino Acid Transporters | H+ [extracellular] + Glycyl-Phenylalanine [extracellular] => H+ [cytosol] + Glycyl-Phenylalanine [cytosol] | several | - | SLC15A1 | 7858848, 14965252, 14977407, 10330047 Closed in the default model.
Transport of Glycylsarcosine by the Apical Pept1 Amino Acid Transporters | H+ [extracellular] + Glycylsarcosine [extracellular] => H+ [cytosol] + Glycylsarcosine [cytosol] | several | - | SLC15A1 | 7858848, 14965252, 14977407, 10330047
Transport of L-Histidine by Hpt3 Or Hpt4 Peptide Transporters | H+ [lysosome] + histidine [lysosome] => H+ [cytosol] + histidine [cytosol] | several | - | SLC15A3 or SLC15A4 | 16289537, 12905028, 17681807
Transport of Leucylglycine by the Apical Pept1 Amino Acid Transporters | H+ [extracellular] + Leucyl-Glycine [extracellular] => H+ [cytosol] + Leucyl-Glycine [cytosol] | several | - | SLC15A1 | 7858848, 14965252, 14977407, 10330047 Closed in the default model.
Hydrolysis of Leucylglycine | H2O + Leucyl-Glycine => glycine + leucine | cytosol | - | - | - Closed in the default model.
Efflux of Alpha-Tocopherol into the Lyphatics in Chylomicrons | alpha-tocopherol [cytosol] + ATP [cytosol] + H2O [cytosol] => ADP [cytosol] + alpha-tocopherol [extracellular] + H+ [cytosol] + Pi [cytosol] | several | - | ABCA1 | 15213020, 17320165
Transport of 3Aib_D into Mitochondria | D-3-amino-isobutanoate [cytosol] <=> D-3-amino-isobutanoate [mitochondria] | several | - | - | -
Diffusion of S-Adenosyl-L-Homocysteine | SAH [mitochondria] <=> SAH [cytosol] | several | - | - | 8283303
Transport of Q10 | ubiquinone [extracellular] <=> ubiquinone [cytosol] | several | - | - | -
Transport of dATP into Mitochondria | dATP [cytosol] => dATP [mitochondria] | several | - | - | 16816105, 17403938 Closed in the default model.
Transport of dCTP into Mitochondria | dCTP [cytosol] => dCTP [mitochondria] | several | - | - | 16816105, 17403938 Closed in the default model.
Transport of dGTP into Mitochondria | dGTP [cytosol] => dGTP [mitochondria] | several | - | - | 16816105, 17403938 Closed in the default model.
Transport of Dihydroxyacetone Phosphate into Cytosol | DHAP [mitochondria] => DHAP [cytosol] | several | - | - | -
MAR04393 | DHAP [cytosol] <=> DHAP [peroxisome] | several | - | - | 17045662
Transport of Dihydroxyacetone Phosphate | DHAP [extracellular] <=> DHAP [cytosol] | several | - | - | -
Transport of dTTP into Mitochondria | dTTP [cytosol] => dTTP [mitochondria] | several | - | - | 16816105, 17403938 Closed in the default model.
Acid Phosphatase (FMN), Extracellular | H2O + FMN => Pi + riboflavin | extracellular | - | ACP1 or ALPI | - Closed in the default model.
MAR06505 | riboflavin [cytosol] <=> riboflavin [extracellular] | several | - | - | -
MAR08730 | ATP [cytosol] + H2O [cytosol] + riboflavin [extracellular] => ADP [cytosol] + H+ [cytosol] + Pi [cytosol] + riboflavin [cytosol] | several | - | SLC52A3 | - Closed in the default model.
Secretion of Riboflavin | ATP [cytosol] + H2O [cytosol] + riboflavin [cytosol] => ADP [cytosol] + H+ [cytosol] + Pi [cytosol] + riboflavin [extracellular] | several | - | SLC52A1 or SLC52A2 | 21854757, 20463145
K Transport | H+ [cytosol] + K+ [extracellular] => H+ [extracellular] + K+ [cytosol] | several | - | - | - Closed in the default model.
Transport Reaction for Malate | malate [peroxisome] => malate [cytosol] | several | - | - | 17173541 Closed in the default model.
Transport of NAD into Mitochondria | NAD+ [cytosol] => NAD+ [mitochondria] | several | - | - | - Closed in the default model.
(R)-Pantetheine Amidohydrolase | H2O + pantetheine => pantothenate + cysteamine | extracellular | - | - | - Closed in the default model.
Cysteamine:Oxygen Oxidoreductase, Extracellular | O2 + cysteamine => H+ + hypotaurine | extracellular | - | - | - Closed in the default model.
MAR04721 | Na+ [extracellular] + pantothenate [extracellular] => Na+ [cytosol] + pantothenate [cytosol] | several | - | SLC5A6 | 10334869, 12603856, 17024033, 9516450
Release of Pantothenate | pantothenate [cytosol] => pantothenate [extracellular] | several | - | - | 21749321 Closed in the default model.
MAR08930 | ATP [cytosol] + H2O [cytosol] + 2 Na+ [extracellular] + pantothenate [extracellular] => ADP [cytosol] + H+ [cytosol] + 2 Na+ [cytosol] + pantothenate [cytosol] + Pi [cytosol] | several | - | SLC5A6 | -
Transport of (R)-Pantothenate | pantothenate [extracellular] <=> pantothenate [cytosol] | several | - | - | -
MAR09607 | 2 Na+ [extracellular] + pantothenate [extracellular] => 2 Na+ [cytosol] + pantothenate [cytosol] | several | - | SLC5A6 | -
Pantothenate Sodium Symporter Ii | ATP [cytosol] + H2O [cytosol] + Na+ [extracellular] + pantothenate [extracellular] => ADP [cytosol] + H+ [cytosol] + Na+ [cytosol] + pantothenate [cytosol] + Pi [cytosol] | several | - | SLC5A6 | 10329687, 10334869, 12646417, 15561972, 9516450
Diphopshate Transporter, Mitochondrial | PPi [cytosol] => PPi [mitochondria] | several | - | - | - Closed in the default model.
Phosphopantetheine Adenylyltransferase, Extracellular | ATP + H+ + phosphopantetheine => PPi + dephospho-CoA | extracellular | - | - | - Closed in the default model.
Transport of Ubiquinol into Lymph | ubiquinol [cytosol] <=> ubiquinol [extracellular] | several | - | - | 17482886
Secretion of Sulfocysteine into Extracellular Space | S-Sulfo-L-Cysteine [cytosol] => S-Sulfo-L-Cysteine [extracellular] | several | - | - | 2621485 Closed in the default model.
Transport of Ubiquinol into Cytosol | ubiquinol [mitochondria] <=> ubiquinol [cytosol] | several | - | - | -
Transport of Ubiquinone into Mitochondria | ubiquinone [cytosol] => ubiquinone [mitochondria] | several | - | - | - Closed in the default model.
Transport of 3- (4-Hydroxyphenyl)Pyruvate | 4-hydroxyphenylpyruvate [extracellular] <=> 4-hydroxyphenylpyruvate [cytosol] | several | - | - | -
MAR06781 | 4-hydroxyphenylpyruvate [cytosol] + H+ [cytosol] => 4-hydroxyphenylpyruvate [mitochondria] + H+ [mitochondria] | several | - | - | - Closed in the default model.
Transport of 3-Methyl-2-Oxobutanoate | 3-methyl-2-oxobutyrate [extracellular] <=> 3-methyl-2-oxobutyrate [cytosol] | several | - | - | -
MAR03746 | 3-methyl-2-oxobutyrate [cytosol] <=> 3-methyl-2-oxobutyrate [mitochondria] | several | - | - | -
3-Methyl-2-Oxobutanoate Mitochondrial Transport via Proton Symport | 3-methyl-2-oxobutyrate [cytosol] + H+ [cytosol] => 3-methyl-2-oxobutyrate [mitochondria] + H+ [mitochondria] | several | - | - | 8428987 Closed in the default model.
Transport of 3-Methyl-2-Oxopentanoate | 2-oxo-3-methylvalerate [extracellular] <=> 2-oxo-3-methylvalerate [cytosol] | several | - | - | -
MAR08093 | 2-oxo-3-methylvalerate [cytosol] + H+ [cytosol] => 2-oxo-3-methylvalerate [mitochondria] + H+ [mitochondria] | several | - | - | - Closed in the default model.
Transport of 4-Methyl-2-Oxopentanoate | 4-methyl-2-oxopentanoate [extracellular] <=> 4-methyl-2-oxopentanoate [cytosol] | several | - | - | -
MAR08099 | 4-methyl-2-oxopentanoate [cytosol] + H+ [cytosol] => 4-methyl-2-oxopentanoate [mitochondria] + H+ [mitochondria] | several | - | - | - Closed in the default model.
Transport of 5-S-Methyl-5-Thioadenosine | 5-methylthioadenosine [extracellular] => 5-methylthioadenosine [cytosol] | several | - | - | - Closed in the default model.
Transport of 5-Oxoprolinate | 2 Na+ [extracellular] + 5-oxoproline [extracellular] <=> 5-oxoproline [cytosol] + 2 Na+ [cytosol] | several | - | - | -
Transport of S-Adenosyl-L-Homocysteine | SAH [extracellular] => SAH [cytosol] | several | - | - | - Closed in the default model.
Transport of 5-Amino-1- (5-Phospho-D-Ribosyl)Imidazole-4-Carboxamide | AICAR [extracellular] => AICAR [cytosol] | several | 1.1.1.44 | - | - Closed in the default model.
Transport of Anthranilate | anthranilate [extracellular] <=> anthranilate [cytosol] | several | - | - | -
Transport of N-Carbamoyl-L-Aspartate | N-carbamoyl-L-aspartate [extracellular] => N-carbamoyl-L-aspartate [cytosol] | several | - | - | - Closed in the default model.
Transport of Glyceraldehyde | Na+ [extracellular] + glyceraldehyde [extracellular] <=> glyceraldehyde [cytosol] + Na+ [cytosol] | several | - | - | -
Transport of 3-Ureidopropionate | H+ [extracellular] + 3-ureidopropionate [extracellular] => 3-ureidopropionate [cytosol] + H+ [cytosol] | several | - | - | - Closed in the default model.
Transport of 3-Ureidopropionate | 3-ureidopropionate [extracellular] => 3-ureidopropionate [cytosol] | several | - | - | - Closed in the default model.
Transport of Kynurenic Acid | 4-hydroxy-2-quinolinecarboxylic acid [extracellular] => 4-hydroxy-2-quinolinecarboxylic acid [cytosol] | several | - | - | - Closed in the default model.
Transport of 3-Hydroxyanthranilate | 3-hydroxyanthranilate [extracellular] <=> 3-hydroxyanthranilate [cytosol] | several | - | - | -
Transport of 2-Phospho-D-Glycerate | 2-phospho-D-glycerate [extracellular] <=> 2-phospho-D-glycerate [cytosol] | several | - | - | -
Transport of Choline Phosphate | phosphocholine [extracellular] <=> phosphocholine [cytosol] | several | - | - | -
MAR08244 | phosphocholine [cytosol] <=> phosphocholine [lysosome] | several | - | - | -
MAR08243 | phosphocholine [cytosol] <=> phosphocholine [Golgi apparatus] | several | - | - | -
Choline Phosphate Intracellular Transport | phosphocholine [cytosol] <=> phosphocholine [nucleus] | several | - | - | -
Transport of Cystine | L-cystathionine [extracellular] <=> L-cystathionine [cytosol] | several | - | - | -
Transport of dCMP | dCMP [extracellular] => dCMP [cytosol] | several | - | - | - Closed in the default model.
DCMPtm | dCMP [mitochondria] <=> dCMP [cytosol] | several | - | - | -
Transport of Dimethylglycine | dimethylglycine [extracellular] <=> dimethylglycine [cytosol] | several | - | - | -
MAR08438 | dimethylglycine [cytosol] => dimethylglycine [mitochondria] | several | - | - | - Closed in the default model.
Transport of Fumarate | fumarate [extracellular] <=> fumarate [cytosol] | several | - | - | -
MAR03971 | fumarate [cytosol] + Pi [mitochondria] => fumarate [mitochondria] + Pi [cytosol] | several | - | SLC25A10 | -
Transport of Glycerophosphocholine | sn-glycerol-3-PC [extracellular] <=> sn-glycerol-3-PC [cytosol] | several | - | - | -
Transport of D-Glucuronate | glucuronate [extracellular] <=> glucuronate [cytosol] | several | - | - | -
MAR08887 | glucuronate [cytosol] + H+ [cytosol] <=> glucuronate [lysosome] + H+ [lysosome] | several | - | SLC17A5 | -
MAR08886 | glucuronate [cytosol] => glucuronate [endoplasmic reticulum] | several | - | - | -
Transport of Xanthine | xanthine [extracellular] <=> xanthine [cytosol] | several | - | - | -
MAR04647 | xanthine [cytosol] => xanthine [peroxisome] | several | - | - | - Closed in the default model.
Transport of XMP | xanthosine-5-phosphate [extracellular] => xanthosine-5-phosphate [cytosol] | several | - | - | - Closed in the default model.
Transport of Xanthosine | xanthosine [extracellular] <=> xanthosine [cytosol] | several | - | - | -
Transport of 3-Phospho-D-Glycerate | 3-phospho-D-glycerate [extracellular] <=> 3-phospho-D-glycerate [cytosol] | several | - | - | -
MAR04367 | 3-phospho-D-glycerate [cytosol] <=> 3-phospho-D-glycerate [mitochondria] | several | - | - | 4358819
Transport of UDP-Glucuronate | UDP-glucuronate [extracellular] <=> UDP-glucuronate [cytosol] | several | - | - | -
MAR07568 | UDP-glucuronate [cytosol] + UDP-N-acetylglucosamine [cytosol] => 2 H+ [cytosol] + hyaluronan biosynthesis, precursor 1 [extracellular] + 2 UDP [cytosol] | several | 2.4.1.212 | HAS3 or HAS1 or HAS2 | - Closed in the default model.
MAR07569 | hyaluronan biosynthesis, precursor 1 [extracellular] + UDP-glucuronate [cytosol] + UDP-N-acetylglucosamine [cytosol] => 2 H+ [cytosol] + hyaluronate [extracellular] + 2 UDP [cytosol] | several | 2.4.1.212 | HAS3 or HAS1 or HAS2 | - Closed in the default model.
MAR07570 | hyaluronate [extracellular] => hyaluronate [lysosome] | several | - | - | -
MAR04123 | UDP-glucuronate [cytosol] => UDP-glucuronate [endoplasmic reticulum] | several | - | - | 16611737, 18307097 Closed in the default model.
Transport of IMP | IMP [extracellular] <=> IMP [cytosol] | several | - | - | -
Transport of Glycerophosphoric Acid | sn-glycerol-3-phosphate [extracellular] <=> sn-glycerol-3-phosphate [cytosol] | several | - | - | -
MAR06389 | Pi [mitochondria] + sn-glycerol-3-phosphate [cytosol] => Pi [cytosol] + sn-glycerol-3-phosphate [mitochondria] | several | - | SLC37A1 | 12811562
MAR08891 | sn-glycerol-3-phosphate [cytosol] => sn-glycerol-3-phosphate [mitochondria] | several | - | - | - Closed in the default model.
MAR05414 | sn-glycerol-3-phosphate [cytosol] <=> sn-glycerol-3-phosphate [peroxisome] | several | - | - | 17045662
Formation of Glycerol-3-Phosphate | Glycerol 2-Phosphate <=> sn-glycerol-3-phosphate | cytosol | 3.1.1.4 | - | 182119, 3829393
Transport of Nicotinate D-Ribonucleotide | nicotinate ribonucleotide [extracellular] => nicotinate ribonucleotide [cytosol] | several | - | - | - Closed in the default model.
MAR04275 | nicotinate ribonucleotide [cytosol] <=> nicotinate ribonucleotide [nucleus] | several | - | - | -
Transport of Orotidylic Acid | orotidine-5-phosphate [extracellular] => orotidine-5-phosphate [cytosol] | several | - | - | - Closed in the default model.
Heme Transport by ABCg2 | ATP [cytosol] + H2O [cytosol] + heme [cytosol] => ADP [cytosol] + H+ [cytosol] + heme [extracellular] + Pi [cytosol] | several | - | ABCG2 | - Closed in the default model.
Transport of L-Arginosuccinic Acid | argininosuccinate [cytosol] => argininosuccinate [extracellular] | several | - | - | -
Transport of Azelaic Acid (C08261, Azelate), Extracellular | azelaic acid [cytosol] <=> azelaic acid [extracellular] | several | - | - | -
Secretion of 3-Methyl-Thio-Propionate | 3-Methyl-Thio-Propionate [cytosol] => 3-Methyl-Thio-Propionate [extracellular] | several | 3.1.1.3 | - | 3899101, 3085650, 1770796, 3689352 Closed in the default model.
Transport of Phenyl Lactate | H+ [cytosol] + Phenyllactate [cytosol] => H+ [extracellular] + Phenyllactate [extracellular] | several | 3.1.1.4 | - | - Closed in the default model.
Transport of 21-Hydroxypregnenolone, Active Transport | 21-hydroxypregnenolone [cytosol] + ATP [cytosol] + H2O [cytosol] => ADP [cytosol] + H+ [cytosol] + Pi [cytosol] + 21-hydroxypregnenolone [extracellular] | several | 3.1.1.4 | - | - Closed in the default model.
Transport of 21-Hydroxypregnenolone, Diffusion | 21-hydroxypregnenolone [cytosol] => 21-hydroxypregnenolone [extracellular] | several | 3.1.1.4 | - | - Closed in the default model.
Transport of 3- (4-Hydroxyphenyl)Lactate | 4-hydroxyphenyllactate [cytosol] + H+ [cytosol] <=> H+ [extracellular] + 4-hydroxyphenyllactate [extracellular] | several | 3.1.1.4 | - | -
Transport of 3- (3-Hydroxy-Phenyl)Propionate Hydroxy Derivative Glucuronide into Urine | 3-(3-Hydroxy-Phenyl)Propionate Hydroxy Derivative Glucuronide [cytosol] <=> 3-(3-Hydroxy-Phenyl)Propionate Hydroxy Derivative Glucuronide [extracellular] | several | 3.1.1.4 | - | 11375750
Transpot of 3-Hydroxypropionate | hydracrylate [cytosol] <=> hydracrylate [extracellular] | several | 3.1.1.4 | - | -
Transport of 3-Methoxytyramine, Diffusion | 3-methoxytyramine [cytosol] => 3-methoxytyramine [extracellular] | several | 3.1.1.4 | - | - Closed in the default model.
Transport of 3-Ureidoisobutyrate, Diffusion | 3-ureidoisobutyrate [cytosol] => 3-ureidoisobutyrate [extracellular] | several | 3.1.1.4 | - | - Closed in the default model.
Diffusion of 4-Acetamidobutanoate | 4-acetamidobutanoate [extracellular] <=> 4-acetamidobutanoate [cytosol] | several | 3.1.1.4 | - | -
Transport of 4- (Trimethylammonio)Butanoate, Sodium Symport | gamma-butyrobetaine [cytosol] + Na+ [cytosol] => Na+ [extracellular] + gamma-butyrobetaine [extracellular] | several | 3.1.1.4 | - | - Closed in the default model.
Transport of 4- (Trimethylammonio)Butanoate, Proton Symport | gamma-butyrobetaine [cytosol] + H+ [cytosol] <=> H+ [extracellular] + gamma-butyrobetaine [extracellular] | several | 3.1.1.4 | - | -
Transport of 5, 6-Dihydrouracil, Sodium Symport | 5,6-Dihydrouracil [cytosol] + Na+ [cytosol] <=> Na+ [extracellular] + 5,6-Dihydrouracil [extracellular] | several | 3.1.1.4 | - | -
Transport of 5, 6-Dihydrouracil, Diffusion | 5,6-Dihydrouracil [cytosol] => 5,6-Dihydrouracil [extracellular] | several | 3.1.1.4 | - | - Closed in the default model.
Transport of 5(S)-HPETE, Active Transport | 5(S)-HPETE [cytosol] + ATP [cytosol] + H2O [cytosol] => ADP [cytosol] + H+ [cytosol] + Pi [cytosol] + 5(S)-HPETE [extracellular] | several | 3.1.1.4 | - | 9831619, 5555776, 23104810 Closed in the default model.
Transport of 5(S)-HPETE, Diffusion | 5(S)-HPETE [cytosol] => 5(S)-HPETE [extracellular] | several | 3.1.1.4 | - | - Closed in the default model.
D-Arabitol Transport via Diffusion | D-Arabitol [extracellular] <=> D-Arabitol [cytosol] | several | 3.1.1.4 | - | -
D-Arabitol Transport in via Proton Symporter | H+ [extracellular] + D-Arabitol [extracellular] => H+ [cytosol] + D-Arabitol [cytosol] | several | 3.1.1.4 | - | - Closed in the default model.
Transport of N-Acetyl-L-Glutamate, Diffusion | N-acetyl-L-glutamate [cytosol] <=> N-acetyl-L-glutamate [extracellular] | several | 3.1.1.4 | - | -
Intra-Cellular Transport of Acetyl-Glycine | Acetyl-Glycine [mitochondria] <=> Acetyl-Glycine [cytosol] | several | 3.1.1.4 | - | 24816252
Extracellular Transport of Acetyl-Glycine | Acetyl-Glycine [cytosol] <=> Acetyl-Glycine [extracellular] | several | 3.1.1.4 | - | 24816252
Intracellular Transport of Acetyl-Lysine | Acetyl-L-Lysine [mitochondria] => Acetyl-L-Lysine [cytosol] | several | 3.1.1.4 | - | - Closed in the default model.
Transport of Acetyl-Lysine, Extracellular | Acetyl-L-Lysine [cytosol] => Acetyl-L-Lysine [extracellular] | several | 3.1.1.4 | - | - Closed in the default model.
Diffusion of N(2)-Acetyl-L-Ornithine | N-acetylornithine [cytosol] <=> N-acetylornithine [extracellular] | several | 3.1.1.4 | - | -
Intra-Cellular Transport of Acetyl-Threonine | Acetyl-Threonine [mitochondria] => Acetyl-Threonine [cytosol] | several | 3.1.1.4 | - | 24816252 Closed in the default model.
Extracellular Transport of Acetyl-Threonine | Acetyl-Threonine [cytosol] => Acetyl-Threonine [extracellular] | several | 3.1.1.4 | - | 24816252 Closed in the default model.
Transport of Adipic Acid, Diffusion | Adipic Acid [cytosol] <=> Adipic Acid [extracellular] | several | 3.1.1.4 | - | 20086080, 16829065, 19801636, 10446294
Secretion of 2-Hydroxyadipic Acid | 2-Hydroxyadipic Acid [cytosol] => 2-Hydroxyadipic Acid [extracellular] | several | 3.1.1.4 | - | - Closed in the default model.
Transport of Allantoin | allantoin [cytosol] <=> allantoin [extracellular] | several | 3.1.1.4 | - | -
Transport of S-Adenosyl-L-Methionine, Paracellular Transport | SAM [cytosol] => SAM [extracellular] | several | 3.1.1.4 | - | 15901349 Closed in the default model.
Secretion of 19-Hydroxyandrost-4-Ene-3, 17-Dione | 19-Hydroxyandrost-4-Ene-3,17-Dione [cytosol] => 19-Hydroxyandrost-4-Ene-3,17-Dione [extracellular] | several | 3.1.2.2 | - | - Closed in the default model.
Transport of Biliverdin | biliverdin [cytosol] + Na+ [cytosol] <=> Na+ [extracellular] + biliverdin [extracellular] | several | 3.1.2.2 | - | -
(S)-2-Aminobutanoate | (S)-2-aminobutanoate [cytosol] <=> (S)-2-aminobutanoate [extracellular] | several | 3.1.2.2 | - | -
Transport of N-Acetylmethionine, Extracellular | Na+ [cytosol] + N-acetylmethionine [cytosol] <=> Na+ [extracellular] + N-acetylmethionine [extracellular] | several | 3.1.4.2 | SLC13A3 | 15337171, 21554324
Transport of N-Acetylmethionine, Intracellular | N-acetylmethionine [cytosol] <=> N-acetylmethionine [mitochondria] | several | 3.5.1.17 | - | 15337171, 21554324
Transport of Lithocholate, Intracellular | lithocholate [endoplasmic reticulum] => lithocholate [cytosol] | several | - | - | - Closed in the default model.
Transport of Lithocholate, Intracellular | lithocholate [peroxisome] => lithocholate [cytosol] | several | - | - | - Closed in the default model.
Transport of Deoxycholate | 3alpha,12alpha-dihydroxy-5beta-cholanate [cytosol] + ATP [cytosol] + H2O [cytosol] => ADP [cytosol] + H+ [cytosol] + Pi [cytosol] + 3alpha,12alpha-dihydroxy-5beta-cholanate [extracellular] | several | - | ABCB11 or ABCC3 or ABCC11 | - Closed in the default model.
Transport of 13(S)-HPODE, Active | 13(S)-HPODE [cytosol] + ATP [cytosol] + H2O [cytosol] => ADP [cytosol] + H+ [cytosol] + Pi [cytosol] + 13(S)-HPODE [extracellular] | several | - | - | 9831619, 5555776, 23104810 Closed in the default model.
Transport of 13(S)-HPODE, Diffusion | 13(S)-HPODE [cytosol] <=> 13(S)-HPODE [extracellular] | several | - | - | -
Transport of 5(S)-HETE, Active Transport | 5(S)-HETE [cytosol] + ATP [cytosol] + H2O [cytosol] => ADP [cytosol] + H+ [cytosol] + Pi [cytosol] + 5(S)-HETE [extracellular] | several | - | - | 9831619, 5555776, 23104810 Closed in the default model.
Transport of 5(S)-HETE, Diffusion | 5(S)-HETE [cytosol] <=> 5(S)-HETE [extracellular] | several | - | - | -
Transport of Taurodeoxycholate | ATP [cytosol] + H2O [cytosol] + taurodeoxycholate [cytosol] => ADP [cytosol] + H+ [cytosol] + Pi [cytosol] + taurodeoxycholate [extracellular] | several | - | ABCB11 or ABCC3 or ABCC11 | - Closed in the default model.
Transport of Prostaglandin A2, Intracellular | prostaglandin A2 [mitochondria] => prostaglandin A2 [cytosol] | several | - | - | - Closed in the default model.
Transport of Lipoxin A4, Proton Symport | H+ [cytosol] + lipoxin A4 [cytosol] <=> H+ [extracellular] + lipoxin A4 [extracellular] | several | - | - | 7810593
Transport of Lipoxin B4, Proton Symport | H+ [cytosol] + lipoxin B4 [cytosol] => H+ [extracellular] + lipoxin B4 [extracellular] | several | - | - | 7810593 Closed in the default model.
Transport of Anandamide, Diffusion | anandamide [cytosol] <=> anandamide [extracellular] | several | - | - | 15979096, 15930521
Transport of 5, 6-EET, Active Transport | 5,6-EET [cytosol] + ATP [cytosol] + H2O [cytosol] => ADP [cytosol] + H+ [cytosol] + Pi [cytosol] + 5,6-EET [extracellular] | several | - | - | 9831619, 5555776, 23104810 Closed in the default model.
Transport of 5, 6-EET, Diffusion | 5,6-EET [cytosol] <=> 5,6-EET [extracellular] | several | - | - | -
Transport of 8, 9-EET, Diffusion | 8,9-EET [cytosol] <=> 8,9-EET [extracellular] | several | - | - | -
Transport of 8, 9-EET, Active Transport | 8,9-EET [cytosol] + ATP [cytosol] + H2O [cytosol] => ADP [cytosol] + H+ [cytosol] + Pi [cytosol] + 8,9-EET [extracellular] | several | - | - | 9831619, 5555776, 23104810 Closed in the default model.
Transport of 9 (10)-Epome, Active Transport | 9(10)-EpOME [cytosol] + ATP [cytosol] + H2O [cytosol] => ADP [cytosol] + H+ [cytosol] + Pi [cytosol] + 9(10)-EpOME [extracellular] | several | - | - | 9831619, 5555776, 23104810 Closed in the default model.
Transport of 9 (10)-Epome, Diffusion | 9(10)-EpOME [cytosol] <=> 9(10)-EpOME [extracellular] | several | - | - | -
Transport of 12 (13)-Epome, FATP | 12(13)-EpOME [cytosol] + ATP [cytosol] + H2O [cytosol] => ADP [cytosol] + H+ [cytosol] + Pi [cytosol] + 12(13)-EpOME [extracellular] | several | - | - | 9831619, 5555776, 23104810 Closed in the default model.
Transport of 12 (13)-Epome, Diffusion | 12(13)-EpOME [cytosol] <=> 12(13)-EpOME [extracellular] | several | - | - | -
Transport of 6-Oxo-Prostaglandin F1Alpha, Intracellular | 6-oxo-prostaglandin F1alpha [endoplasmic reticulum] => 6-oxo-prostaglandin F1alpha [cytosol] | several | - | - | - Closed in the default model.
Transport of 5Beta-Cholestane-3Alpha, 7Alpha, 12Alpha, 24S, 25-Pentol, Active Transport | ATP [cytosol] + H2O [cytosol] + 5beta-cholestane-3alpha,7alpha,12alpha,24s,25-pentol [cytosol] => ADP [cytosol] + H+ [cytosol] + Pi [cytosol] + 5beta-cholestane-3alpha,7alpha,12alpha,24s,25-pentol [extracellular] | several | - | ABCB11 or ABCC3 or ABCC11 | - Closed in the default model.
Active Transport of 8-Dehydrocholesterol | ATP [cytosol] + H2O [cytosol] + 8-Dehydrocholesterol [cytosol] => ADP [cytosol] + H+ [cytosol] + Pi [cytosol] + 8-Dehydrocholesterol [extracellular] | several | - | - | - Closed in the default model.
Transport of 8-Dehydrocholesterol, Diffusion | 8-Dehydrocholesterol [cytosol] => 8-Dehydrocholesterol [extracellular] | several | - | - | - Closed in the default model.
Transport of Acetyl-Alanine | N-acetyl-L-alanine [cytosol] <=> N-acetyl-L-alanine [extracellular] | several | - | - | -
Transport of N-Acetyl-L-Asparagine | N-acetyl-L-asparagine [cytosol] => N-acetyl-L-asparagine [extracellular] | several | - | - | - Closed in the default model.
Transport for Beta-Hydroxy-Beta-Methylbutyrate | beta-hydroxy-beta-methylbutyrate [cytosol] <=> beta-hydroxy-beta-methylbutyrate [extracellular] | several | - | - | -
Transport of 6-Trans-Leukotriene B4, Active Transport | 6-trans-LTB4 [cytosol] + ATP [cytosol] + H2O [cytosol] => ADP [cytosol] + H+ [cytosol] + Pi [cytosol] + 6-trans-LTB4 [extracellular] | several | - | - | 7966417
Transport of Cis, Cis-11, 14-Eicosadienoyl Coenzyme A, Active Transport | ATP [cytosol] + H2O [cytosol] + Cis,Cis-11,14-Eicosadienoic Acid [cytosol] => ADP [cytosol] + H+ [cytosol] + Pi [cytosol] + Cis,Cis-11,14-Eicosadienoic Acid [extracellular] | several | - | - | 24653705, 9831619, 5555776, 23104810 Closed in the default model.
Transport of Cis, Cis-11, 14-Eicosadienoyl Coenzyme A, Diffusion | Cis,Cis-11,14-Eicosadienoic Acid [cytosol] <=> Cis,Cis-11,14-Eicosadienoic Acid [extracellular] | several | - | - | -
Transport of Androsterone Sulfate | androsterone sulfate [cytosol] <=> androsterone sulfate [extracellular] | several | - | - | 20649839, 16317684
Transport of 5, 12, 20-Trihete, Active Transport | 5,12,20-TriHETE [cytosol] + ATP [cytosol] + H2O [cytosol] => ADP [cytosol] + H+ [cytosol] + Pi [cytosol] + 5,12,20-TriHETE [extracellular] | several | - | - | 7966417 Closed in the default model.
Transport of Leukotriene B5, Active Transport | ATP [cytosol] + H2O [cytosol] + leukotriene B5 [cytosol] => ADP [cytosol] + H+ [cytosol] + Pi [cytosol] + leukotriene B5 [extracellular] | several | - | - | 7966417
Intracellular Transport of Cortisone | cortisone [endoplasmic reticulum] <=> cortisone [cytosol] | several | - | - | 20649839, 16317684
Extracellular Transport of Cortisone | cortisone [cytosol] <=> cortisone [extracellular] | several | - | - | 20649839, 16317684
Transport of Dodecanedioic Acid by FATP | ATP [cytosol] + H2O [cytosol] + Dodecanedioic Acid [cytosol] => ADP [cytosol] + H+ [cytosol] + Pi [cytosol] + Dodecanedioic Acid [extracellular] | several | - | - | 24653705, 9831619, 5555776, 23104810 Closed in the default model.
Transport of Dodecanedioic Acid by Diffusion | Dodecanedioic Acid [cytosol] <=> Dodecanedioic Acid [extracellular] | several | - | - | -
Transport of N-Formimidoyl-L-Glutamate | N-formimino-L-glutamate [cytosol] => N-formimino-L-glutamate [extracellular] | several | - | - | - Closed in the default model.
Transport of Galactitol | galactitol [cytosol] <=> galactitol [extracellular] | several | - | - | -
Transport of Glycerol-2-Phosphate | 2 H+ [cytosol] + Glycerol 2-Phosphate [cytosol] => 2 H+ [extracellular] + Glycerol 2-Phosphate [extracellular] | several | - | - | - Closed in the default model.
Transport of Methylmalonate, Antiport with Phsophate | methylmalonate [cytosol] + Pi [extracellular] => Pi [cytosol] + methylmalonate [extracellular] | several | - | - | 18213522 Closed in the default model.
Transport of Hexadecanediocacid by FATP | ATP [cytosol] + H2O [cytosol] + Hexadecanediocacid [cytosol] => ADP [cytosol] + H+ [cytosol] + Pi [cytosol] + Hexadecanediocacid [extracellular] | several | - | - | 24653705, 9831619, 5555776, 23104810 Closed in the default model.
Transport of Hexadecanediocacid by Diffusion | Hexadecanediocacid [cytosol] <=> Hexadecanediocacid [extracellular] | several | - | - | 10331655, 11478366
Transport of Homogentisate | homogentisate [cytosol] <=> homogentisate [extracellular] | several | - | - | -
Transport of Homocitrulline | Homocitrulline [cytosol] <=> Homocitrulline [extracellular] | several | - | - | -
3- (3-Hydroxyphenyl)Propionate Transport via Proton Symport, Reversible into Caco 2 Cells | H+ [extracellular] + 3-(3-Hydroxy-Phenyl)Propionate [extracellular] <=> H+ [cytosol] + 3-(3-Hydroxy-Phenyl)Propionate [cytosol] | several | - | - | 15479001, 12663291, 12739169
Transport of Hexanoate, Peroxisome | hexanoyl-CoA [peroxisome] => hexanoyl-CoA [cytosol] | several | - | - | - Closed in the default model.
MAR00169 | hexanoyl-CoA [cytosol] <=> hexanoyl-CoA [mitochondria] | several | - | DBI | -
Transport of Hexanoate, Cytosol | hexanoyl-CoA [cytosol] <=> hexanoyl-CoA [extracellular] | several | - | - | -
Transport of W-Carboxy Leukotriene B4, Active Transport | 20-COOH-LTB4 [cytosol] + ATP [cytosol] + H2O [cytosol] => ADP [cytosol] + H+ [cytosol] + Pi [cytosol] + 20-COOH-LTB4 [extracellular] | several | - | - | 7966417 Closed in the default model.
Transport of W-Hydroxyl Leukotriene B4, Intracellular Transport | 20-OH-LTB4 [endoplasmic reticulum] + ATP [endoplasmic reticulum] + H2O [endoplasmic reticulum] => 20-OH-LTB4 [cytosol] + ADP [endoplasmic reticulum] + H+ [endoplasmic reticulum] + Pi [endoplasmic reticulum] | several | - | - | 7966417 Closed in the default model.
Transport of W-Hydroxyl Leukotriene B4, Active Transport | 20-OH-LTB4 [cytosol] + ATP [cytosol] + H2O [cytosol] => ADP [cytosol] + H+ [cytosol] + Pi [cytosol] + 20-OH-LTB4 [extracellular] | several | - | - | 7966417 Closed in the default model.
Transport of L-Pipecolic Acid by Sodium Symport, Extracellular | Na+ [cytosol] + L-pipecolate [cytosol] <=> Na+ [extracellular] + L-pipecolate [extracellular] | several | - | - | 7464982
Transport of L-Pipecolic Acid by Sodium Symport, Intracellular | Na+ [cytosol] + L-pipecolate [cytosol] <=> L-pipecolate [peroxisome] + Na+ [peroxisome] | several | - | - | 7464982
Transport of Lathosterol, Energy Dependant | ATP [cytosol] + H2O [cytosol] + lathosterol [cytosol] => ADP [cytosol] + H+ [cytosol] + Pi [cytosol] + lathosterol [extracellular] | several | - | - | - Closed in the default model.
Transport of Lathosterol, Diffusion | lathosterol [cytosol] <=> lathosterol [extracellular] | several | - | - | -
Transport of (R)-Mevalonate | (R)-mevalonate [cytosol] <=> (R)-mevalonate [extracellular] | several | - | - | 3643925
Transport of N- (Omega)-Hydroxyarginine, Diffusion | N-(omega)-hydroxyarginine [cytosol] => N-(omega)-hydroxyarginine [extracellular] | several | - | - | - Closed in the default model.
Transport of Phenylacetate by Diffusion | phenylacetate [cytosol] <=> phenylacetate [extracellular] | several | - | - | -
Transport of Erythro-5-Hydroxy-L-Lysinium, Diffusion | L-hydroxylysine [cytosol] <=> L-hydroxylysine [extracellular] | several | - | - | -
Transport of O-Phospho-L-Serine, Diffusion | 3-phosphoserine [cytosol] <=> 3-phosphoserine [extracellular] | several | - | - | -
Transport of L-Saccharopinate, Intracellular | saccharopine [cytosol] => saccharopine [mitochondria] | several | - | - | - Closed in the default model.
Transport of L-Saccharopinate, Extracellular | saccharopine [cytosol] => saccharopine [extracellular] | several | - | - | - Closed in the default model.
Transport of Sebacic Acid by Diffusion | Sebacicacid [cytosol] <=> Sebacicacid [extracellular] | several | - | - | 20086080, 16829065, 19801636, 10446294
Transport of Suberic Acid by Diffusion | Suberic Acid [cytosol] <=> Suberic Acid [extracellular] | several | - | - | 20086080, 16829065, 19801636, 10446294
Transport of Cis-5, 8-Tetradecadienoic Acid, Active Transport | ATP [cytosol] + H2O [cytosol] + Cia-5,8, Tetradecadienoic Acid [cytosol] => ADP [cytosol] + H+ [cytosol] + Pi [cytosol] + Cia-5,8, Tetradecadienoic Acid [extracellular] | several | - | - | 24653705, 9831619, 5555776, 23104810 Closed in the default model.
Transport of Cis-5, 8-Tetradecadienoic Acid, Diffusion | Cia-5,8, Tetradecadienoic Acid [cytosol] => Cia-5,8, Tetradecadienoic Acid [extracellular] | several | - | - | - Closed in the default model.
Transport of L-Threonate by Active Transport | ATP [cytosol] + H2O [cytosol] + threonate [cytosol] => ADP [cytosol] + H+ [cytosol] + Pi [cytosol] + threonate [extracellular] | several | - | - | 10420182 Closed in the default model.
Transport of Urocanate | urocanate [cytosol] <=> urocanate [extracellular] | several | - | - | -
Transport of W-Hydroxyl Arachidonic Acid, Intracellular | 10-HETE [endoplasmic reticulum] + ATP [endoplasmic reticulum] + H2O [endoplasmic reticulum] => 10-HETE [cytosol] + ADP [endoplasmic reticulum] + H+ [endoplasmic reticulum] + Pi [endoplasmic reticulum] | several | - | - | 24653705, 9831619, 5555776, 23104810 Closed in the default model.
Transport of Acetyl Isoleucine, Intracellular | Acetyl Isoleucine (Chemspider Id: 9964364) [mitochondria] => Acetyl Isoleucine (Chemspider Id: 9964364) [cytosol] | several | - | - | - Closed in the default model.
Transport of Acetyl Isoleucine, Extracellular | Acetyl Isoleucine (Chemspider Id: 9964364) [cytosol] => Acetyl Isoleucine (Chemspider Id: 9964364) [extracellular] | several | - | - | - Closed in the default model.
Transport of Acetyl Leucine, Intracellular | N-Acetylleucine [mitochondria] => N-Acetylleucine [cytosol] | several | - | - | - Closed in the default model.
Transport of Acetyl Leucine, Extracellular | N-Acetylleucine [cytosol] => N-Acetylleucine [extracellular] | several | - | - | - Closed in the default model.
Transport of Acetyl Homoserine, Intracellular | Acetylhomoserine [mitochondria] => Acetylhomoserine [cytosol] | several | - | - | - Closed in the default model.
Transport of Acetyl Homoserine, Extracellular | Acetylhomoserine [cytosol] => Acetylhomoserine [extracellular] | several | - | - | - Closed in the default model.
Transport of Phenylacetylglycine, Extracellular | Phenylacetylglycine_phacgly [cytosol] => Phenylacetylglycine_phacgly [extracellular] | several | - | - | - Closed in the default model.
Transport of Estriol | ATP [cytosol] + estriol [cytosol] + H2O [cytosol] => ADP [cytosol] + estriol [extracellular] + H+ [cytosol] + Pi [cytosol] | several | - | - | 19489700 Closed in the default model.
P-Cresol Uptake into the Liver | P-Cresol [extracellular] => P-Cresol [cytosol] | several | - | - | 21343587
Transport of Trehalose, Reversible | trehalose [extracellular] => trehalose [cytosol] | several | - | - | 12065209 Closed in the default model.
Transport of 16Alpha-Hydroxyestrone | 16alpha-hydroxyestrone [cytosol] <=> 16alpha-hydroxyestrone [extracellular] | several | - | - | 24870542
Transport of Maltotetraose, Reversible | maltotetraose [extracellular] <=> maltotetraose [cytosol] | several | - | - | 24870542
Transport of 6,7-Dihydrobiopterin | dihydrobiopterin [cytosol] <=> dihydrobiopterin [extracellular] | several | - | - | 24870542
Transport of AlaArgCys, Extracellular | H+ [extracellular] + Alanyl-Arginyl-Cysteine [extracellular] => H+ [cytosol] + Alanyl-Arginyl-Cysteine [cytosol] | several | - | SLC15A1 or SLC15A2 | - Closed in the default model.
Transport of AlaArgGly, Extracellular | H+ [extracellular] + Alanyl-Arginyl-Glycine [extracellular] => H+ [cytosol] + Alanyl-Arginyl-Glycine [cytosol] | several | - | SLC15A1 or SLC15A2 | - Closed in the default model.

Subsystem: Transport reactions